Pathway: beta-Lactam resistance - Paenibacillus sp. CAA11
KEGG pathway pacl01501
Organism: Paenibacillus sp. CAA11 (Prokaryotes > Bacteria > Bacilli > Paenibacillus)
The steps and any description are KEGG's general ones. This genome's genes are matched to them by orthology.
Only part of this genome's gene assignments is listed here.
Class: Human Diseases > Drug resistance: antimicrobial

Interactions and regulation (reference wiring, genes placed by orthology):
* Key: -> activation, -| inhibition, => induced expression, =| repressed expression, --- binding, -+- dissociation, ..> indirect effect, -/- lost interaction, ... state change.
* beta-Lactam antibiotics -| DCC85_12100 [pbp2A]
* beta-Lactam antibiotics -> DCC85_14865 [oppD] (indirect effect)

Genes:
* DCC85_01170: transcriptional regulator [K02171]
* DCC85_12100: penicillin-binding protein [K12555; EC 2.4.99.28, 3.4.16.4]
* DCC85_14865: peptide ABC transporter ATP-binding protein [K15583]
